One subsystem of bigg_universe (cdanielmachado/carveme), a genome-scale metabolic model of an organism or community that the file does not name: 5 reactions.
The model file names no subsystems; reactions are grouped by the subsystem or pathway that their identifiers have in BiGG, VMH, KEGG or MetaCyc, so a group may be only a fragment of its pathway.

- Ornithine <=> H+ + D-Ornithine in the cytosol. ORNR, no gene assigned.
- D-Ornithine <=> (2R,4S)-2,4-diaminopentanoate in the cytosol. O45AM, no gene assigned.
- (2R,4S)-2,4-diaminopentanoate + H2O + NADP+ <=> 2-amino-4-oxopentanoate + NADPH + Ammonium in the cytosol. DOP1, no gene assigned.
- 2-amino-4-oxopentanoate + CoA <=> Acetyl-CoA + D-Alanine in the cytosol. A24T, no gene assigned.
- (2R,4S)-2,4-diaminopentanoate + H2O + NAD+ <=> 2-amino-4-oxopentanoate + NADH + Ammonium in the cytosol. DOP2, no gene assigned.

Subsystem: D-Arginine and D-ornithine metabolism